One subsystem of bin1_SPAdes_re-assembly_contigs.fa_assembly.RAST.mdl (vicru93/Community-scale-metabolic-modelling-in-AD), a genome-scale metabolic model of an organism or community that the file does not name: 32 reactions and 17 genes.
The model file names no subsystems; reactions are grouped by the subsystem or pathway that their identifiers have in BiGG, VMH, KEGG or MetaCyc, so a group may be only a fragment of its pathway.

- (R)-3-Hydroxyoctanoyl-[acyl-carrier protein] <=> H2O + (2E)-Octenoyl-[acp] in the cytosol. (3R)-3-Hydroxybutanoyl-[acyl-carrier-protein] hydro-lyase (EC 4.2.1.61, 2.3.1.85, 2.3.1.86, 4.2.1.58, 4.2.1.59), encoded by bin1_SPAdes_re-assembly_contigs.fa_assembly.RAST.CDS.1518 and bin1_SPAdes_re-assembly_contigs.fa_assembly.RAST.CDS.1703. KEGG R04537; MetaNetX MNXR94888.
- NADH + H+ + (2E)-Octenoyl-[acp] => NAD + Octanoyl-ACP in the cytosol. Octanoyl-[acyl-carrier protein]:malonyl-CoA C-acyltransferase(decarboxylating, oxoacyl- and enoyl-reducing) (EC 1.3.1.9, 2.3.1.86), no gene assigned. KEGG R04958; MetaNetX MNXR109249.
- Octanoyl-ACP + Malonyl-acyl-carrierprotein- => CO2 + 3-oxodecanoyl-acp + ACP in the cytosol. Octanoyl-[acyl-carrier protein]:malonyl-[acyl-carrier-protein] C-acyltransferase (decarboxylating) (EC 2.3.1.180, 2.3.1.41, 2.3.1.85, 2.3.1.86, 2.3.1.179), encoded by (bin1_SPAdes_re-assembly_contigs.fa_assembly.RAST.CDS.534_mRNA and bin1_SPAdes_re-assembly_contigs.fa_assembly.RAST.CDS.534) or (bin1_SPAdes_re-assembly_contigs.fa_assembly.RAST.CDS.750_mRNA and bin1_SPAdes_re-assembly_contigs.fa_assembly.RAST.CDS.750). KEGG R04960; MetaNetX MNXR109251.
- NADP + (R)-3-Hydroxydecanoyl-[acyl-carrier protein] <=> NADPH + H+ + 3-oxodecanoyl-acp in the cytosol. (3R)-3-Hydroxydecanoyl-[acyl-carrier-protein]:NADP+ oxidoreductase (EC 1.1.1.100, 2.3.1.86, 2.3.1.85), encoded by bin1_SPAdes_re-assembly_contigs.fa_assembly.RAST.CDS.748. KEGG R04534; MetaNetX MNXR94941.
- H+ + Malonyl-CoA + ACP <=> CoA + Malonyl-acyl-carrierprotein- in the cytosol. Malonyl-CoA:[acyl-carrier-protein] S-malonyltransferase (EC 2.3.1.86, 2.3.1.39, 2.3.1.85), encoded by bin1_SPAdes_re-assembly_contigs.fa_assembly.RAST.CDS.749 and bin1_SPAdes_re-assembly_contigs.fa_assembly.RAST.CDS.749_mRNA. Rhea 41795; KEGG R01626; MetaNetX MNXR101421.
- Butyryl-ACP + Malonyl-acyl-carrierprotein- => CO2 + 3-Oxohexanoyl-[acp] + ACP in the cytosol. butyryl-[acyl-carrier protein]:malonyl-[acyl-carrier-protein] C-acyltransferase (decarboxylating) (EC 2.3.1.180, 2.3.1.41, 2.3.1.85, 2.3.1.86, 2.3.1.179), encoded by (bin1_SPAdes_re-assembly_contigs.fa_assembly.RAST.CDS.534_mRNA and bin1_SPAdes_re-assembly_contigs.fa_assembly.RAST.CDS.534) or (bin1_SPAdes_re-assembly_contigs.fa_assembly.RAST.CDS.750_mRNA and bin1_SPAdes_re-assembly_contigs.fa_assembly.RAST.CDS.750). Rhea 42251; KEGG R04952; MetaNetX MNXR109245.
- NADP + D-3-Hydroxyhexanoyl-[acp] <=> NADPH + 3-Oxohexanoyl-[acp] in the cytosol. (3R)-3-Hydroxyhexanoyl-[acyl-carrier-protein]:NADP+ oxidoreductase (EC 1.1.1.100, 2.3.1.86, 2.3.1.85), encoded by bin1_SPAdes_re-assembly_contigs.fa_assembly.RAST.CDS.748. KEGG R04953; MetaNetX MNXR94952, MNXR122847.
- Acetyl-CoA + ACP <=> CoA + Acetyl-ACP in the cytosol. acetyl-CoA:[acyl-carrier-protein] S-acetyltransferase (EC 2.3.1.180, 2.3.1.38, 2.3.1.85, 2.3.1.86, 2.3.1.179), encoded by bin1_SPAdes_re-assembly_contigs.fa_assembly.RAST.CDS.749 and bin1_SPAdes_re-assembly_contigs.fa_assembly.RAST.CDS.749_mRNA. KEGG R01624; MetaNetX MNXR95376.
- Malonyl-acyl-carrierprotein- + Acetyl-ACP => CO2 + Acetoacetyl-ACP + ACP in the cytosol. Acyl-[acyl-carrier-protein]:malonyl-[acyl-carrier-protein] C-acyltransferase (decarboxylating) (EC 2.3.1.180, 2.3.1.41, 2.3.1.85, 2.3.1.86, 2.3.1.179), encoded by (bin1_SPAdes_re-assembly_contigs.fa_assembly.RAST.CDS.534_mRNA and bin1_SPAdes_re-assembly_contigs.fa_assembly.RAST.CDS.534) or (bin1_SPAdes_re-assembly_contigs.fa_assembly.RAST.CDS.750_mRNA and bin1_SPAdes_re-assembly_contigs.fa_assembly.RAST.CDS.750). KEGG R04355; MetaNetX MNXR100912.
- NADP + (R)-3-Hydroxybutanoyl-[acyl-carrier protein] <=> NADPH + Acetoacetyl-ACP in the cytosol. (3R)-3-Hydroxybutanoyl-[acyl-carrier protein]:NADP+ oxidoreductase (EC 1.1.1.100, 2.3.1.86, 2.3.1.85), encoded by bin1_SPAdes_re-assembly_contigs.fa_assembly.RAST.CDS.748. KEGG R04533; MetaNetX MNXR94951.
- H+ + Hexanoyl-ACP + Malonyl-acyl-carrierprotein- => CO2 + 3-oxooctanoyl-acp + ACP in the cytosol. hexanoyl-[acyl-carrier protein]:malonyl-[acyl-carrier-protein] C-acyltransferase (decarboxylating) (EC 2.3.1.180, 2.3.1.41, 2.3.1.85, 2.3.1.86, 2.3.1.179), encoded by (bin1_SPAdes_re-assembly_contigs.fa_assembly.RAST.CDS.534_mRNA and bin1_SPAdes_re-assembly_contigs.fa_assembly.RAST.CDS.534) or (bin1_SPAdes_re-assembly_contigs.fa_assembly.RAST.CDS.750_mRNA and bin1_SPAdes_re-assembly_contigs.fa_assembly.RAST.CDS.750). KEGG R04957; MetaNetX MNXR109248.
- NADP + (R)-3-Hydroxyoctanoyl-[acyl-carrier protein] <=> NADPH + H+ + 3-oxooctanoyl-acp in the cytosol. (3R)-3-Hydroxyoctanoyl-[acyl-carrier-protein]:NADP+ oxidoreductase (EC 1.1.1.100, 2.3.1.86, 2.3.1.85), encoded by bin1_SPAdes_re-assembly_contigs.fa_assembly.RAST.CDS.748. KEGG R04536; MetaNetX MNXR94953.
- Acetyl-CoA + Malonyl-acyl-carrierprotein- => CoA + CO2 + Acetoacetyl-ACP in the cytosol. FabH (EC 2.3.1.180), encoded by bin1_SPAdes_re-assembly_contigs.fa_assembly.RAST.CDS.534. Rhea 12081, 12083; KEGG R10707; MetaNetX MNXR100913.
- Decanoyl-ACP + Malonyl-acyl-carrierprotein- => CO2 + 3-oxododecanoyl-acp + ACP in the cytosol. Decanoyl-[acyl-carrier protein]:malonyl-[acyl-carrier-protein] C-acyltransferase (decarboxylating) (EC 2.3.1.180, 2.3.1.41, 2.3.1.85, 2.3.1.86, 2.3.1.179), encoded by (bin1_SPAdes_re-assembly_contigs.fa_assembly.RAST.CDS.534_mRNA and bin1_SPAdes_re-assembly_contigs.fa_assembly.RAST.CDS.534) or (bin1_SPAdes_re-assembly_contigs.fa_assembly.RAST.CDS.750_mRNA and bin1_SPAdes_re-assembly_contigs.fa_assembly.RAST.CDS.750). KEGG R04963; MetaNetX MNXR109254.
- NADP + D-3-Hydroxydodecanoyl-[acp] <=> NADPH + 3-oxododecanoyl-acp in the cytosol. (3R)-3-Hydroxydodecanoyl-[acyl-carrier-protein]:NADP+ oxidoreductase (EC 1.1.1.100, 2.3.1.86, 2.3.1.85), encoded by bin1_SPAdes_re-assembly_contigs.fa_assembly.RAST.CDS.748. KEGG R04964; MetaNetX MNXR122850, MNXR94942.
- Dodecanoyl-ACP + Malonyl-acyl-carrierprotein- => CO2 + 3-oxotetradecanoyl-acp + ACP in the cytosol. dodecanoyl-[acyl-carrier-protein]:malonyl-[acyl-carrier-protein] C-acyltransferase (decarboxylating) (EC 2.3.1.180, 2.3.1.41, 2.3.1.85, 2.3.1.86, 2.3.1.179), encoded by (bin1_SPAdes_re-assembly_contigs.fa_assembly.RAST.CDS.534_mRNA and bin1_SPAdes_re-assembly_contigs.fa_assembly.RAST.CDS.534) or (bin1_SPAdes_re-assembly_contigs.fa_assembly.RAST.CDS.750_mRNA and bin1_SPAdes_re-assembly_contigs.fa_assembly.RAST.CDS.750). KEGG R04726; MetaNetX MNXR109082.
- NADP + HMA <=> NADPH + 3-oxotetradecanoyl-acp in the cytosol. (3R)-3-Hydroxytetradecanoyl-[acyl-carrier-protein]:NADP+ oxidoreductase (EC 1.1.1.100, 2.3.1.86, 2.3.1.85), encoded by bin1_SPAdes_re-assembly_contigs.fa_assembly.RAST.CDS.748. KEGG R04566; MetaNetX MNXR94944.
- Myristoyl-ACP + Malonyl-acyl-carrierprotein- => CO2 + 3-oxohexadecanoyl-acp + ACP in the cytosol. Tetradecanoyl-[acyl-carrier protein]:malonyl-[acyl-carrier-protein] C-acyltransferase (decarboxylating) (EC 2.3.1.180, 2.3.1.41, 2.3.1.85, 2.3.1.86, 2.3.1.179), encoded by (bin1_SPAdes_re-assembly_contigs.fa_assembly.RAST.CDS.534_mRNA and bin1_SPAdes_re-assembly_contigs.fa_assembly.RAST.CDS.534) or (bin1_SPAdes_re-assembly_contigs.fa_assembly.RAST.CDS.750_mRNA and bin1_SPAdes_re-assembly_contigs.fa_assembly.RAST.CDS.750). KEGG R04968; MetaNetX MNXR109257.
- NADP + R-3-hydroxypalmitoyl-acyl-carrierprotein- <=> NADPH + 3-oxohexadecanoyl-acp in the cytosol. (3R)-3-Hydroxypalmitoyl-[acyl-carrier-protein]:NADP+ oxidoreductase (EC 1.1.1.100, 2.3.1.86, 2.3.1.85), encoded by bin1_SPAdes_re-assembly_contigs.fa_assembly.RAST.CDS.748. KEGG R04543; MetaNetX MNXR94946.
- 2 NADPH + 2 H+ + Malonyl-acyl-carrierprotein- + Palmitoyl-ACP => H2O + 2 NADP + CO2 + ACP + Octadecanoyl-ACP in the cytosol. fatty-acyl-ACP synthase (n-C18:0ACP), mitochondrial, no gene assigned. MetaNetX MNXR136019.
- (R)-3-Hydroxybutanoyl-[acyl-carrier protein] <=> H2O + But-2-enoyl-[acyl-carrier protein] in the cytosol. (3R)-3-Hydroxybutanoyl-[acyl-carrier-protein] hydro-lyase (EC 4.2.1.58), encoded by bin1_SPAdes_re-assembly_contigs.fa_assembly.RAST.CDS.1518 and bin1_SPAdes_re-assembly_contigs.fa_assembly.RAST.CDS.1703. KEGG R04428; MetaNetX MNXR94886.
- NADH + 2 H+ + But-2-enoyl-[acyl-carrier protein] => NAD + Butyryl-ACP in the cytosol. Butyryl-[acyl-carrier protein]:malonyl-CoA C-acyltransferase(decarboxylating, oxoacyl- and enoyl-reducing) (EC 1.3.1.9, 2.3.1.86), no gene assigned. KEGG R04429; MetaNetX MNXR108883.
- HMA <=> H2O + (2E)-Tetradecenoyl-[acp] in the cytosol. (3R)-3-Hydroxypalmitoyl-[acyl-carrier-protein] hydro-lyase (EC 4.2.1.59, 2.3.1.86, 4.2.1.61, 2.3.1.85), encoded by bin1_SPAdes_re-assembly_contigs.fa_assembly.RAST.CDS.1518 and bin1_SPAdes_re-assembly_contigs.fa_assembly.RAST.CDS.1703. KEGG R04568; MetaNetX MNXR94879.
- D-3-Hydroxyhexanoyl-[acp] <=> H2O + (2E)-Hexenoyl-[acp] in the cytosol. (3R)-3-Hydroxybutanoyl-[acyl-carrier-protein] hydro-lyase (EC 4.2.1.59, 2.3.1.86, 4.2.1.58, 2.3.1.85), encoded by bin1_SPAdes_re-assembly_contigs.fa_assembly.RAST.CDS.1518 and bin1_SPAdes_re-assembly_contigs.fa_assembly.RAST.CDS.1703. KEGG R04954; MetaNetX MNXR94887, MNXR122848.
- NADH + H+ + (2E)-Hexenoyl-[acp] => NAD + Hexanoyl-ACP in the cytosol. Hexanoyl-[acyl-carrier protein]:malonyl-CoA C-acyltransferase(decarboxylating, oxoacyl- and enoyl-reducing) (EC 1.3.1.9, 2.3.1.86), no gene assigned. KEGG R04955; MetaNetX MNXR109246.
- ATP + CoA + Palmitate => PPi + AMP + H+ + Palmitoyl-CoA in the cytosol. Palmitate:CoA ligase (AMP-forming) (EC 6.2.1.3), encoded by bin1_SPAdes_re-assembly_contigs.fa_assembly.RAST.CDS.1231 and bin1_SPAdes_re-assembly_contigs.fa_assembly.RAST.CDS.979 and bin1_SPAdes_re-assembly_contigs.fa_assembly.RAST.CDS.1772 and bin1_SPAdes_re-assembly_contigs.fa_assembly.RAST.CDS.1231_mRNA and bin1_SPAdes_re-assembly_contigs.fa_assembly.RAST.CDS.979_mRNA and bin1_SPAdes_re-assembly_contigs.fa_assembly.RAST.CDS.1772_mRNA. Rhea 30754; KEGG R01280; MetaNetX MNXR99153.
- D-3-Hydroxydodecanoyl-[acp] <=> H2O + (2E)-Dodecenoyl-[acp] in the cytosol. (3R)-3-Hydroxybutanoyl-[acyl-carrier-protein] hydro-lyase (EC 4.2.1.61, 2.3.1.85, 2.3.1.86, 4.2.1.58, 4.2.1.60, 4.2.1.59), encoded by bin1_SPAdes_re-assembly_contigs.fa_assembly.RAST.CDS.1518 and bin1_SPAdes_re-assembly_contigs.fa_assembly.RAST.CDS.1703. KEGG R04965; MetaNetX MNXR122851, MNXR94877.
- NADH + 2 H+ + (2E)-Dodecenoyl-[acp] => NAD + Dodecanoyl-ACP in the cytosol. Dodecanoyl-[acyl-carrier protein]:malonyl-CoA C-acyltransferase(decarboxylating, oxoacyl- and enoyl-reducing) (EC 1.3.1.9, 2.3.1.86), no gene assigned. KEGG R04724; MetaNetX MNXR109080.
- ATP + Acetyl-CoA + H2CO3 => ADP + Phosphate + H+ + Malonyl-CoA in the cytosol. Acetyl-CoA:carbon-dioxide ligase (ADP-forming) (EC 6.4.1.2), encoded by (bin1_SPAdes_re-assembly_contigs.fa_assembly.RAST.CDS.206 and bin1_SPAdes_re-assembly_contigs.fa_assembly.RAST.CDS.1301) or (bin1_SPAdes_re-assembly_contigs.fa_assembly.RAST.CDS.206 and bin1_SPAdes_re-assembly_contigs.fa_assembly.RAST.CDS.1301). Rhea 11311, 11309; KEGG R00742; MetaNetX MNXR95219.
- R-3-hydroxypalmitoyl-acyl-carrierprotein- <=> H2O + (2E)-Hexadecenoyl-[acp] in the cytosol. (3R)-3-Hydroxypalmitoyl-[acyl-carrier-protein] hydro-lyase (EC 2.3.1.86, 4.2.1.61, 2.3.1.85), encoded by bin1_SPAdes_re-assembly_contigs.fa_assembly.RAST.CDS.1518 and bin1_SPAdes_re-assembly_contigs.fa_assembly.RAST.CDS.1703. KEGG R04544; MetaNetX MNXR94881.
- (R)-3-Hydroxydecanoyl-[acyl-carrier protein] <=> H2O + H+ + (2E)-Decenoyl-[acp] in the cytosol. (3R)-3-Hydroxybutanoyl-[acyl-carrier-protein] hydro-lyase (EC 4.2.1.61, 2.3.1.85, 2.3.1.86, 4.2.1.58, 4.2.1.60), encoded by bin1_SPAdes_re-assembly_contigs.fa_assembly.RAST.CDS.1518 and bin1_SPAdes_re-assembly_contigs.fa_assembly.RAST.CDS.1703. KEGG R04535; MetaNetX MNXR94876.
- NADH + 2 H+ + (2E)-Decenoyl-[acp] => NAD + Decanoyl-ACP in the cytosol. Decanoyl-[acyl-carrier protein]:malonyl-CoA C-acyltransferase(decarboxylating, oxoacyl- and enoyl-reducing) (EC 1.3.1.9, 2.3.1.86), no gene assigned. KEGG R04961; MetaNetX MNXR109252.

Subsystem: Fatty acid biosynthesis